One subsystem of CL_bin_12_pep (JianfengLiu1/Biohydrogen_GEMs_iMeta), a genome-scale metabolic model of an organism or community that the file does not name: 7 reactions and 6 genes.
The model file names no subsystems; reactions are grouped by the subsystem or pathway that their identifiers have in BiGG, VMH, KEGG or MetaCyc, so a group may be only a fragment of its pathway.

1. Aspartate kinase, EC 2.7.2.4
   L-Aspartate + ATP <=> 4-Phospho-L-aspartate + ADP  (cytosol)
   Genes: CL_bin_12_GM001340
   Rhea 23776, 23777; KEGG R00480; MetaNetX MNXR96085

2. Aspartate-semialdehyde dehydrogenase, EC 1.2.1.11
   L-Aspartate 4-semialdehyde + NADP+ + Phosphate <=> 4-Phospho-L-aspartate + H+ + NADPH  (cytosol)
   Genes: CL_bin_12_GM000042
   Rhea 24284, 24285; KEGG R02291; MetaNetX MNXR96039

3. Diaminopimelate epimerase, EC 5.1.1.7
   LL-2,6-Diaminoheptanedioate <=> Meso-2,6-Diaminoheptanedioate  (cytosol)
   Genes: CL_bin_12_GM001341
   Rhea 15393, 15394; KEGG R02735; MetaNetX MNXR97143

4. Diaminopimelate decarboxylase, EC 4.1.1.20
   Meso-2,6-Diaminoheptanedioate + H+ => CO2 + L-Lysine  (cytosol)
   Genes: CL_bin_12_GM001339
   Rhea 15101, 15102; KEGG R00451; MetaNetX MNXR97141

5. Homoserine dehydrogenase (NADPH), EC 1.1.1.3
   L-Homoserine + NADP+ <=> L-Aspartate 4-semialdehyde + H+ + NADPH  (cytosol)
   Rhea 15761, 15762; KEGG R01775; MetaNetX MNXR100734

6. Dihydrodipicolinate synthase
   L-Aspartate 4-semialdehyde + Pyruvate => 2,3-Dihydrodipicolinate + 2 H2O + H+  (cytosol)
   Genes: CL_bin_12_GM001336
   Rhea 14845, 14846; MetaNetX MNXR125801

7. Dihydrodipicolinate reductase (NADPH), EC 1.3.1.26
   2,3-Dihydrodipicolinate + H+ + NADPH => NADP+ + 2,3,4,5-Tetrahydrodipicolinate  (cytosol)
   Genes: CL_bin_12_GM001335
   MetaNetX MNXR134418

Genes: CL_bin_12_GM000042, CL_bin_12_GM001340, CL_bin_12_GM001339, CL_bin_12_GM001341, CL_bin_12_GM001335, CL_bin_12_GM001336

Subsystem: Threonine and Lysine Metabolism